A KEGG organism pathway
Organism: Paenibacillus sp. IHB B 3084 (Prokaryotes > Bacteria > Bacilli > Paenibacillus)
Projected from a reference pathway through KEGG orthologs, so not all of it need apply to this organism.

Genes
ASL14_07950: 16S ribosomal RNA [K01977]
ASL14_10085: 16S ribosomal RNA [K01977]
ASL14_11135: 16S ribosomal RNA [K01977]
ASL14_11470: 16S ribosomal RNA [K01977]
ASL14_11845: 16S ribosomal RNA [K01977]
ASL14_15205: 16S ribosomal RNA [K01977]
ASL14_15595: 16S ribosomal RNA [K01977]
ASL14_16940: 16S ribosomal RNA [K01977]
ASL14_18570: 16S ribosomal RNA [K01977]
ASL14_07945: 23S ribosomal RNA [K01980]
ASL14_10080: 23S ribosomal RNA [K01980]
ASL14_11115: 23S ribosomal RNA [K01980]
ASL14_11465: 23S ribosomal RNA [K01980]
ASL14_11840: 23S ribosomal RNA [K01980]
ASL14_15215: 23S ribosomal RNA [K01980]
ASL14_15615: 23S ribosomal RNA [K01980]
ASL14_16945: 23S ribosomal RNA [K01980]
ASL14_18575: 23S ribosomal RNA [K01980]
ASL14_07940: 5S ribosomal RNA [K01985]
ASL14_10075: 5S ribosomal RNA [K01985]
ASL14_11130: 5S ribosomal RNA [K01985]
ASL14_11460: 5S ribosomal RNA [K01985]
ASL14_11835: 5S ribosomal RNA [K01985]
ASL14_15220: 5S ribosomal RNA [K01985]
ASL14_15600: 5S ribosomal RNA [K01985]
ASL14_15620: 5S ribosomal RNA [K01985]
ASL14_18580: 5S ribosomal RNA [K01985]
ASL14_19150: hypothetical protein [K02945]
ASL14_23235: 30S ribosomal protein S1 [K02945]
ASL14_01245: 30S ribosomal protein S2 [K02967]
ASL14_15420: 30S ribosomal protein S3 [K02982]
ASL14_22330: 30S ribosomal protein S4 [K02986]
ASL14_15470: 30S ribosomal protein S5 [K02988]
ASL14_12005: 30S ribosomal protein S6 [K02990]
ASL14_15370: 30S ribosomal protein S7 [K02992]
ASL14_15455: 30S ribosomal protein S8 [K02994]
ASL14_15545: 30S ribosomal protein S9 [K02996]
ASL14_15385: 30S ribosomal protein S10 [K02946]
ASL14_15520: 30S ribosomal protein S11 [K02948]
ASL14_15365: 30S ribosomal protein S12 [K02950]
ASL14_15515: 30S ribosomal protein S13 [K02952]
ASL14_00375: 30S ribosomal protein S14 [K02954]
ASL14_01150: 30S ribosomal protein S15 [K02956]
rpsP (ASL14_01540): 30S ribosomal protein S16 [K02959]
ASL14_15435: 30S ribosomal protein S17 [K02961]
ASL14_12015: 30S ribosomal protein S18 [K02963]
ASL14_15410: 30S ribosomal protein S19 [K02965]
ASL14_21180: 30S ribosomal protein S20 [K02968]
ASL14_21355: 30S ribosomal protein S21 [K02970]
ASL14_15330: 50S ribosomal protein L1 [K02863]
rplB (ASL14_15405): 50S ribosomal protein L2 [K02886]
ASL14_15390: 50S ribosomal protein L3 [K02906]
ASL14_15395: 50S ribosomal protein L4 [K02926]
ASL14_15450: 50S ribosomal protein L5 [K02931]
ASL14_15460: 50S ribosomal protein L6 [K02933]
ASL14_15360: ribosomal protein L7Ae-like protein [K07590]
ASL14_12075: 50S ribosomal protein L9 [K02939]
ASL14_15335: 50S ribosomal protein L10 [K02864]
ASL14_15325: 50S ribosomal protein L11 [K02867]
rplL (ASL14_15340): 50S ribosomal protein L7/L12 [K02935]
ASL14_24545: hypothetical protein [K02935]
ASL14_15540: 50S ribosomal protein L13 [K02871]
ASL14_15440: 50S ribosomal protein L14 [K02874]
ASL14_15480: 50S ribosomal protein L15 [K02876]
ASL14_15425: 50S ribosomal protein L16 [K02878]
ASL14_15530: 50S ribosomal protein L17 [K02879]
ASL14_15465: 50S ribosomal protein L18 [K02881]
ASL14_01520: 50S ribosomal protein L19 [K02884]
ASL14_04160: 50S ribosomal protein L20 [K02887]
ASL14_18515: 50S ribosomal protein L21 [K02888]
ASL14_15415: 50S ribosomal protein L22 [K02890]
ASL14_15400: 50S ribosomal protein L23 [K02892]
ASL14_15445: 50S ribosomal protein L24 [K02895]
ASL14_18525: 50S ribosomal protein L27 [K02899]
ASL14_22525: 50S ribosomal protein L28 [K02902]
ASL14_15430: 50S ribosomal protein L29 [K02904]
ASL14_15475: 50S ribosomal protein L30 [K02907]
ASL14_11165: 50S ribosomal protein L31 [K02909]
ASL14_00250: 50S ribosomal protein L33 [K02913]
ASL14_11895: 50S ribosomal protein L34 [K02914]
ASL14_04165: 50S ribosomal protein L35 [K02916]
rpmJ (ASL14_15510): 50S ribosomal protein L36 [K02919]

The pathway described above: Ribosome - Paenibacillus sp. IHB B 3084
KEGG pathway paih03010
Class: Genetic Information Processing > Translation
